Organism: Escherichia coli K-12
Category: Metabolite Pathway / Metabolic

Description
Phospholipids are membrane components in E. coli. The major phospholipids of E. coli are phosphatidylethanolamine, phosphatidylglycerol, and cardiolipin. All phospholipids contain sn-glycerol-3-phosphate esterified with fatty acids at the sn-1 and sn-2 positions. The reaction starts from a glycerone phosphate (dihydroxyacetone phosphate) produced in glycolysis. The glycerone phosphate is transformed into an sn-glycerol 3-phosphate (glycerol 3 phosphate) by NADPH-driven glycerol-3-phosphate dehydrogenase. sn-Glycerol 3-phosphate is transformed to a 1-acyl-sn-glycerol 3-phosphate (lysophosphatidic acid). This can be achieved by an sn-glycerol-3-phosphate acyltransferase that interacts either with a long-chain acyl-CoA or with an acyl-[acp]. The 1-acyl-sn-glycerol 3-phosphate is transformed into a 1,2-diacyl-sn-glycerol 3-phosphate (phosphatidic acid) through a 1-acylglycerol-3-phosphate O-acyltransferase. This compound is then converted into a CPD-diacylglycerol through a CTP phosphatidate cytididyltransferase. CPD-diacylglycerol can be transformed either into an L-1-phosphatidylserine or an L-1-phosphatidylglycerol-phosphate through a phosphatidylserine synthase or a phosphatidylglycerophosphate synthase, respectively. The L-1-phosphatidylserine transforms into L-1-phosphatidylethanolamine through a phosphatidylserine decarboxylase. On the other hand, L-1-phosphatidylglycerol-phosphate gets transformed into an L-1-phosphatidyl-glycerol through a phosphatidylglycerophosphatase. These 2 products combine to produce a cardiolipin and an ethanolamine. The L-1 phosphatidyl-glycerol can also interact with cardiolipin synthase resulting in a glycerol and a cardiolipin.

References
PMID 8041620, PMID 9278503, PMID 16738553, PMID 10074094, PMID 6251087, PMID 6997313, PMID 1557036, PMID 2995358, PMID 2002065, PMID 9205837, PMID 3042771, PMID 7610040, PMID 3003065, PMID 8195097, PMID 9097040, PMID 2846511, PMID 8940025

Pathway: Cardiolipin Biosynthesis CL(14:0(3-OH)/10:0/14:0(3-OH)/10:0) (SMP0672673)